A KEGG organism pathway
Organism: Lycium barbarum (goji berry) (Eukaryotes > Plants > Eudicots > Nightshade family) (part 8 of 14)
Projected from a reference pathway through KEGG orthologs, so not all of it need apply to this organism.

Further reactions:
* Succinate semialdehyde <=> 4-Hydroxybutanoic acid. 4-Hydroxybutanoic acid + NADP+ <=> Succinate semialdehyde + H+ + NADPH (R09281, EC 1.1.1.-). Catalysed by glyoxylate/succinic semialdehyde reductase: 132631609, 132633480.
* Citrate <=> Acetyl-CoA. ATP + Citrate + CoA <=> ADP + Orthophosphate + Acetyl-CoA + Oxaloacetate (R00352, EC 2.3.3.8). Catalysed by ATP citrate (pro-S)-lyase: 132598500, 132604496, 132614682, 132626713, 132640329, 132641091.
* 2-Oxoglutarate <=> L-Glutamate. L-Glutamate + NADP+ + H2O <=> 2-Oxoglutarate + Ammonia + NADPH + H+ (R00248, EC 1.4.1.3, 1.4.1.4). Catalysed by glutamate dehydrogenase (NAD(P)+): 132607548, 132638519, 132640454; glutamate dehydrogenase (NADP+): 132644842.
* Isopentenyl phosphate <=> Isopentenyl diphosphate. ATP + Isopentenyl phosphate <=> ADP + Isopentenyl diphosphate (R10093, EC 2.7.4.26). Catalysed by isopentenyl phosphate kinase: 132613579.
* (S)-2,3-Epoxysqualene <=> beta-Amyrin (R06469, EC 5.4.99.39). Catalysed by beta-amyrin synthase: 132636730, 132636731, 132636732.
* beta-Amyrin <=> Oleanolic acid. beta-Amyrin + 3 Oxygen + 3 [Reduced NADPH---hemoprotein reductase] <=> Oleanolic acid + 3 [Oxidized NADPH---hemoprotein reductase] + 4 H2O (R10924, EC 1.14.14.126). Catalysed by beta-amyrin 28-monooxygenase: 132599628, 132615894, 132618032, 132618881, 132622809, 132624664, 132636946, 132640889.
* Dodecanoyl-[acyl-carrier protein] <=> Dodecanoic acid. Dodecanoyl-[acyl-carrier protein] + H2O <=> Acyl-carrier protein + Dodecanoic acid (R04014, EC 3.1.2.14, 3.1.2.21). Catalysed by fatty acyl-ACP thioesterase B: 132634111, 132636768, 132640966.
* (+)-Pinoresinol <=> Lariciresinol. Lariciresinol + NADP+ <=> (+)-Pinoresinol + NADPH + H+ (R10225, EC 1.23.1.1). Catalysed by pinoresinol/lariciresinol reductase: 132608820, 132635391, 132639992.
* Lariciresinol <=> Secoisolariciresinol. Secoisolariciresinol + NADP+ <=> Lariciresinol + NADPH + H+ (R10226, EC 1.23.1.2). Catalysed by pinoresinol/lariciresinol reductase: 132608820, 132635391, 132639992.
* Xylitol <=> D-Xylulose. Xylitol + NAD+ <=> D-Xylulose + NADH + H+ (R01896, EC 1.1.1.14). Catalysed by L-iditol 2-dehydrogenase: 132625994, 132639149.
* D-Xylulose <=> D-Xylulose 5-phosphate. ATP + D-Xylulose <=> ADP + D-Xylulose 5-phosphate (R01639, EC 2.7.1.17). Catalysed by xylulokinase: 132627693, 132627694, 132639322.
* (GlcNAc)3 (Man)5 (Asn)1 <=> (GlcNAc)3 (Man)3 (Asn)1. G00013 + 2 H2O <=> G00014 + 2 alpha-D-Mannose (R05984, EC 3.2.1.114). Catalysed by alpha-mannosidase II: 132623099.
* (GlcNAc)3 (Man)3 (Asn)1 <=> (GlcNAc)4 (Man)3 (Asn)1. UDP-N-acetyl-D-glucosamine + G00014 <=> UDP + G00015 (R05985, EC 2.4.1.143). Catalysed by alpha-1,6-mannosyl-glycoprotein beta-1,2-N-acetylglucosaminyltransferase: 132617278.
* (GlcNAc)4 (Man)3 (Asn)1 <=> (GlcNAc)5 (Man)3 (Asn)1. UDP-N-acetyl-D-glucosamine + G00015 <=> UDP + G00019 (R05986, EC 2.4.1.144). Catalysed by beta-1,4-mannosyl-glycoprotein beta-1,4-N-acetylglucosaminyltransferase: 132603149, 132614011, 132616941, 132621297, 132641150.
* Heparan sulfate <=> (GlcA)2 (GlcN)1 (GlcNAc)1 (LIdoA)1 (S)4. Heparan sulfate + H2O <=> Heparan sulfate + G13034 (R07811, EC 3.2.1.166). Catalysed by heparanase: 132600469, 132603103, 132606993, 132632891, 132641990.
* (GlcA)2 (GlcN)1 (GlcNAc)1 (S)2 <=> (GlcA)2 (GlcNAc)2 (S)2. Acetyl-CoA + G13037 <=> CoA + G13038 (R07815, EC 2.3.1.78). Catalysed by heparan-alpha-glucosaminide N-acetyltransferase: 132608736, 132613957, 132629782, 132644680, 132645966.
* (GlcA)2 (GlcNAc)2 (S)2 <=> (GlcA)2 (GlcNAc)1 (S)2. G13038 + H2O <=> G13039 + N-Acetyl-D-glucosamine (R07816, EC 3.2.1.50). Catalysed by alpha-N-acetylglucosaminidase: 132632756, 132644753.
* 5-Carboxy-2-pentenoyl-CoA <=> (3S)-3-Hydroxyadipyl-CoA. 5-Carboxy-2-pentenoyl-CoA + H2O <=> (3S)-3-Hydroxyadipyl-CoA (R06942, EC 4.2.1.17). Catalysed by enoyl-CoA hydratase: 132626722.
* (3S)-3-Hydroxyadipyl-CoA <=> 3-Oxoadipyl-CoA. (3S)-3-Hydroxyadipyl-CoA + NAD+ <=> 3-Oxoadipyl-CoA + NADH + H+ (R06941, EC 1.1.1.157). Catalysed by 3-hydroxybutyryl-CoA dehydrogenase: 132617163.
* 3,4-Dihydroxy-L-phenylalanine <=> 4,5-seco-Dopa. 3,4-Dihydroxy-L-phenylalanine + Oxygen <=> 4,5-seco-Dopa (R08836, EC 1.13.11.-). Catalysed by 4,5-DOPA dioxygenase extradiol: 132600811, 132645804.
* (2S,3R)-3-Hydroxybutane-1,2,3-tricarboxylate <=> Succinate. (2S,3R)-3-Hydroxybutane-1,2,3-tricarboxylate <=> Pyruvate + Succinate (R00409, EC 4.1.3.30). Catalysed by isocitrate/methylisocitrate lyase: 132620360.
* Oxaloacetate <=> Phosphoenolpyruvate. ATP + Oxaloacetate <=> ADP + Phosphoenolpyruvate + CO2 (R00341, EC 4.1.1.49). Catalysed by phosphoenolpyruvate carboxykinase (ATP): 132602517, 132627678.
* N-Acetyl-L-citrulline <=> L-Citrulline. N-Acetyl-L-citrulline + H2O <=> Acetate + L-Citrulline (R09107, EC 3.5.1.16). Catalysed by acetylornithine deacetylase: 132635283.
* Indoleglycerol phosphate <=> Indole. Indoleglycerol phosphate <=> Indole + D-Glyceraldehyde 3-phosphate (R02340, EC 4.2.1.20). Catalysed by tryptophan synthase alpha chain: 132645182; tryptophan synthase beta chain: 132618724, 132628278, 132631764; tryptophan synthase beta chain: 132604258.
* Acetate <=> Acetyl-CoA. ATP + Acetate + CoA <=> AMP + Diphosphate + Acetyl-CoA (R00235, EC 6.2.1.1). Catalysed by acetyl-CoA synthetase: 132603368, 132624043; acetate/butyrate---CoA ligase: 132604506, 132626643.
* Formate + Tetrahydrofolate <=> 10-Formyltetrahydrofolate. Tetrahydrofolate + Formate + ATP <=> ADP + Orthophosphate + 10-Formyltetrahydrofolate (R00943, EC 6.3.4.3). Catalysed by formate--tetrahydrofolate ligase: 132626017.
* 5,10-Methylenetetrahydrofolate <=> 5-Methyltetrahydrofolate. 5-Methyltetrahydrofolate + NAD+ <=> 5,10-Methylenetetrahydrofolate + NADH + H+ (R07168, EC 1.5.1.54). Catalysed by methylenetetrahydrofolate reductase (NADH): 132613592, 132640062.
* 2-Oxo-3-hydroxy-4-phosphobutanoate <=> O-Phospho-4-hydroxy-L-threonine. O-Phospho-4-hydroxy-L-threonine + 2-Oxoglutarate <=> 2-Oxo-3-hydroxy-4-phosphobutanoate + L-Glutamate (R05085, EC 2.6.1.52). Catalysed by phosphoserine aminotransferase: 132621840.
* Pyridoxine phosphate <=> Pyridoxal phosphate. Pyridoxine phosphate + Oxygen <=> Hydrogen peroxide + Pyridoxal phosphate (R00278, EC 1.4.3.5). Catalysed by pyridoxamine 5'-phosphate oxidase: 132640702.
* D-Glyceraldehyde 3-phosphate <=> 3-Phospho-D-glycerate. D-Glyceraldehyde 3-phosphate + NADP+ + H2O <=> 3-Phospho-D-glycerate + NADPH + H+ (R01058, EC 1.2.1.9). Catalysed by glyceraldehyde-3-phosphate dehydrogenase (NADP+): 132602988.
* 2-trans,6-trans-Farnesal <=> Farnesoic acid. 2-trans,6-trans-Farnesal + NAD+ + H2O <=> Farnesoic acid + NADH + H+ (R08146, EC 1.2.1.3). Catalysed by aldehyde dehydrogenase (NAD+): 132604499, 132624156, 132624824, 132624825, 132626528, 132632772, 132641369, 132641449.
* Carbamoyl phosphate <=> N-Carbamoyl-L-aspartate. Carbamoyl phosphate + L-Aspartate <=> Orthophosphate + N-Carbamoyl-L-aspartate (R01397, EC 2.1.3.2). Catalysed by aspartate carbamoyltransferase catalytic subunit: 132614379, 132636502.
* N-Carbamoyl-L-aspartate <=> (S)-Dihydroorotate. (S)-Dihydroorotate + H2O <=> N-Carbamoyl-L-aspartate (R01993, EC 3.5.2.3). Catalysed by dihydroorotase: 132623335.
* (S)-Dihydroorotate <=> Orotate. (S)-Dihydroorotate + Quinone <=> Orotate + Hydroquinone (R01868, EC 1.3.5.2). Catalysed by dihydroorotate dehydrogenase: 132625353.
* Orotate + 5-Phospho-alpha-D-ribose 1-diphosphate <=> Orotidine 5'-phosphate. Orotidine 5'-phosphate + Diphosphate <=> Orotate + 5-Phospho-alpha-D-ribose 1-diphosphate (R01870, EC 2.4.2.10). Catalysed by uridine monophosphate synthetase: 132600626.
* Orotidine 5'-phosphate <=> UMP. Orotidine 5'-phosphate <=> UMP + CO2 (R00965, EC 4.1.1.23). Catalysed by uridine monophosphate synthetase: 132600626.
* Starch <=> Maltodextrin. Starch + n H2O <=> (n+1) Maltodextrin (R11261, EC 3.2.1.68). Catalysed by isoamylase: 132603280, 132606036, 132611063.
* L-Threonine <=> 2-Oxobutanoate. L-Threonine <=> 2-Oxobutanoate + Ammonia (R00996, EC 4.3.1.19). Catalysed by threonine dehydratase: 132605343, 132607149, 132629953.
* L-Tyrosine <=> Tyramine. L-Tyrosine <=> Tyramine + CO2 (R00736, EC 4.1.1.28). Catalysed by aromatic-L-amino-acid/L-tryptophan decarboxylase: 132610369, 132618838.
* (2R)-3-Sulfolactate <=> 3-Sulfopyruvate. (2R)-3-Sulfolactate + NAD+ <=> 3-Sulfopyruvate + NADH + H+ (R07136, EC 1.1.1.37). Catalysed by malate dehydrogenase: 132609046, 132645761; malate dehydrogenase: 132598891, 132610033, 132619152, 132622250, 132632941, 132636434.
* 8-Amino-7-(carboxyamino)nonanoate <=> Dethiobiotin. 8-Amino-7-(carboxyamino)nonanoate + ATP <=> Dethiobiotin + ADP + Orthophosphate (R12934, EC 6.3.3.3). Catalysed by bifunctional dethiobiotin synthetase / spermidine---8-amino-7-oxononanoate transaminase: 132602809.
* Formononetin <=> 2'-Hydroxyformononetin. Formononetin + [Reduced NADPH---hemoprotein reductase] + Oxygen <=> 2'-Hydroxyformononetin + [Oxidized NADPH---hemoprotein reductase] + H2O (R06560, EC 1.14.14.89, 1.14.14.90). Catalysed by isoflavone/4'-methoxyisoflavone 2'-hydroxylase: 132624051.
* N-Acetyl-alpha-D-galactosamine 1-phosphate <=> UDP-N-acetyl-D-galactosamine. UTP + N-Acetyl-alpha-D-galactosamine 1-phosphate <=> Diphosphate + UDP-N-acetyl-D-galactosamine (R10183, EC 2.7.7.83). Catalysed by UDP-N-acetylglucosamine/UDP-N-acetylgalactosamine diphosphorylase: 132625066.
* Testosterone <=> Dihydrotestosterone. Dihydrotestosterone + NADP+ <=> Testosterone + NADPH + H+ (R02497, EC 1.3.1.22). Catalysed by 3-oxo-5-alpha-steroid 4-dehydrogenase 3 / polyprenol reductase: 132599242.
* 1D-myo-Inositol 1,3,4,5-tetrakisphosphate <=> 1D-myo-Inositol 1,3,4-trisphosphate. 1D-myo-Inositol 1,3,4,5-tetrakisphosphate + H2O <=> 1D-myo-Inositol 1,3,4-trisphosphate + Orthophosphate (R03430, EC 3.1.3.56). Catalysed by type I inositol polyphosphate 5-phosphatase IP5P1/2: 132609755.
* 1D-myo-Inositol 1,3,4-trisphosphate <=> D-myo-Inositol 3,4-bisphosphate. 1D-myo-Inositol 1,3,4-trisphosphate + H2O <=> D-myo-Inositol 3,4-bisphosphate + Orthophosphate (R03427, EC 3.1.3.57). Catalysed by 3'(2'), 5'-bisphosphate nucleotidase / inositol polyphosphate 1-phosphatase: 132639977.
* 1D-myo-Inositol 3-phosphate <=> myo-Inositol. 1D-myo-Inositol 3-phosphate + H2O <=> myo-Inositol + Orthophosphate (R01187, EC 3.1.3.25). Catalysed by myo-inositol-1(or 4)-monophosphatase: 132621764, 132622121; inositol-phosphate phosphatase / L-galactose 1-phosphate phosphatase: 132614884, 132614953; inositol-phosphate phosphatase / L-galactose 1-phosphate phosphatase / histidinol-phosphatase: 132599198, 132615550, 132644329.
* L-Arginine <=> Agmatine. L-Arginine <=> Agmatine + CO2 (R00566, EC 4.1.1.19). Catalysed by arginine decarboxylase: 132599240, 132606593.
* N4-Acetylaminobutanal <=> 4-Acetamidobutanoate. N4-Acetylaminobutanal + NAD+ + H2O <=> 4-Acetamidobutanoate + NADH + H+ (R05050, EC 1.2.1.3). Catalysed by aldehyde dehydrogenase (NAD+): 132604499, 132624156, 132624824, 132624825, 132626528, 132632772, 132641369, 132641449; aldehyde dehydrogenase family 7 member A1: 132610006, 132633524.
* 5-Hydroxy-L-tryptophan <=> Serotonin. 5-Hydroxy-L-tryptophan <=> Serotonin + CO2 (R02701, EC 4.1.1.28). Catalysed by aromatic-L-amino-acid/L-tryptophan decarboxylase: 132610369, 132618838.
* 3,4-Dihydroxy-L-phenylalanine <=> Dopamine. 3,4-Dihydroxy-L-phenylalanine <=> Dopamine + CO2 (R02080, EC 4.1.1.28). Catalysed by aromatic-L-amino-acid/L-tryptophan decarboxylase: 132610369, 132618838.
* Adenylyl sulfate <=> 3'-Phosphoadenylyl sulfate. ATP + Adenylyl sulfate <=> ADP + 3'-Phosphoadenylyl sulfate (R00509, EC 2.7.1.25). Catalysed by adenylylsulfate kinase: 132607361, 132622582, 132622679; 3'-phosphoadenosine 5'-phosphosulfate synthase: 132608978, 132610236, 132616830.
* 2,5-Dioxopentanoate <=> 2-Oxoglutarate. 2,5-Dioxopentanoate + NADP+ + H2O <=> 2-Oxoglutarate + NADPH + H+ (R00264, EC 1.2.1.3). Catalysed by aldehyde dehydrogenase (NAD+): 132604499, 132624156, 132624824, 132624825, 132626528, 132632772, 132641369, 132641449.
* GMP <=> Guanosine. GMP + H2O <=> Guanosine + Orthophosphate (R01227, EC 3.1.3.5). Catalysed by 5'/3'-nucleotidase: 132611949, 132618688, 132633481, 132642137, 132642148, 132642163.
* Canthaxanthin <=> Phoenicoxanthin. Canthaxanthin + 2 Reduced ferredoxin + H+ + Oxygen <=> Phoenicoxanthin + 2 Oxidized ferredoxin + H2O (R07568, EC 1.14.15.24). Catalysed by beta-carotene 3-hydroxylase: 132631965, 132639408.
* Phoenicoxanthin <=> Astaxanthin. Phoenicoxanthin + 2 Reduced ferredoxin + H+ + Oxygen <=> Astaxanthin + 2 Oxidized ferredoxin + H2O (R07572, EC 1.14.15.24). Catalysed by beta-carotene 3-hydroxylase: 132631965, 132639408.
* L-Arogenate <=> L-Tyrosine. L-Arogenate + NADP+ <=> L-Tyrosine + CO2 + NADPH + H+ (R00733, EC 1.3.1.78). Catalysed by arogenate dehydrogenase (NADP+), plant: 132603107, 132611240, 132623583, 132630626.
* alpha-D-Glucose 6-phosphate <=> D-Glucose 1-phosphate. D-Glucose 1-phosphate <=> alpha-D-Glucose 6-phosphate (R00959, EC 5.4.2.2). Catalysed by phosphoglucomutase: 132631803, 132640825, 132641236.
* Phosphatidyl-N-methylethanolamine <=> Phosphatidyl-N-dimethylethanolamine. S-Adenosyl-L-methionine + Phosphatidyl-N-methylethanolamine <=> S-Adenosyl-L-homocysteine + Phosphatidyl-N-dimethylethanolamine (R03424, EC 2.1.1.71). Catalysed by phosphatidyl-N-methylethanolamine N-methyltransferase: 132599017.
* Phosphatidyl-N-dimethylethanolamine <=> Phosphatidylcholine. S-Adenosyl-L-methionine + Phosphatidyl-N-dimethylethanolamine <=> S-Adenosyl-L-homocysteine + Phosphatidylcholine (R01320, EC 2.1.1.71). Catalysed by phosphatidyl-N-methylethanolamine N-methyltransferase: 132599017.
* L-Glutamate 5-semialdehyde <=> L-Glutamate. L-Glutamate 5-semialdehyde + NADP+ + H2O <=> L-Glutamate + NADPH + H+ (R13148, EC 1.2.1.88). Catalysed by 1-pyrroline-5-carboxylate dehydrogenase: 132600815.
* D-Mannose <=> D-Mannose 6-phosphate. ATP + D-Mannose <=> ADP + D-Mannose 6-phosphate (R01326, EC 2.7.1.1). Catalysed by hexokinase: 132625112, 132628114, 132633420, 132636835, 132643620, 132645846.
* Lactosylceramide <=> Globotriaosylceramide. UDP-D-galactose + Lactosylceramide <=> UDP + Globotriaosylceramide (R05960, EC 2.4.1.228). Catalysed by lactosylceramide 4-alpha-galactosyltransferase: 132606804, 132623870, 132633805.
* UDP-glucuronate <=> UDP-D-galacturonate (R01385, EC 5.1.3.6). Catalysed by UDP-glucuronate 4-epimerase: 132602888, 132604392, 132608977, 132625568, 132631751, 132635008, 132635049, 132640744, 132640764, 132645718.
* Hexadecanoic acid <=> Palmitoyl-CoA. ATP + Hexadecanoic acid + CoA <=> AMP + Palmitoyl-CoA + Diphosphate (R01280, EC 6.2.1.3). Catalysed by long-chain-fatty-acid---CoA ligase: 132599126, 132609352, 132609931, 132611515, 132616860, 132626998, 132634790, 132636899, 132644919, 132645461, 132645909.
* Ubiquinone + NADH + H+ => Ubiquinol + NAD+. Ubiquinone + NADH + H+ + 4 H+ <=> Ubiquinol + NAD+ + 4 H+ (R11945, EC 7.1.1.2). Catalysed by NADH-ubiquinone oxidoreductase chain 3: 132628841; NADH-ubiquinone oxidoreductase chain 6: 132614104; NADH dehydrogenase (ubiquinone) Fe-S protein 1: 132615891; NADH dehydrogenase (ubiquinone) Fe-S protein 3: 132630273; NADH dehydrogenase (ubiquinone) Fe-S protein 7: 132600359, 132633452; NADH dehydrogenase (ubiquinone) Fe-S protein 8: 132599170, 132606565; NADH dehydrogenase (ubiquinone) flavoprotein 1: 132621178; NADH dehydrogenase (ubiquinone) flavoprotein 2: 132610713; NAD(P)H-quinone oxidoreductase subunit 1: 132626534, ndhA (39333178); NAD(P)H-quinone oxidoreductase subunit 2: ndhB (39333157), ndhB (39333192); NAD(P)H-quinone oxidoreductase subunit 3: ndhC (39333110); NAD(P)H-quinone oxidoreductase subunit 4: ndhD (39333173); NAD(P)H-quinone oxidoreductase subunit 4L: ndhE (39333175); NAD(P)H-quinone oxidoreductase subunit 5: 132601918, ndhF (39333169); NAD(P)H-quinone oxidoreductase subunit 6: ndhG (39333176); NAD(P)H-quinone oxidoreductase subunit H: 132626533, 132642127, ndhH (39333179); NAD(P)H-quinone oxidoreductase subunit I: ndhI (39333177); NAD(P)H-quinone oxidoreductase subunit J: 132640958, ndhJ (39333108); NAD(P)H-quinone oxidoreductase subunit K: 132624521, 132640955, ndhK (39333109).
* Ubiquinone + Succinate <=> Ubiquinol + Fumarate (R13223, EC 1.3.5.1). Catalysed by succinate dehydrogenase (ubiquinone) flavoprotein subunit: 132624908; succinate dehydrogenase (ubiquinone) iron-sulfur subunit: 132615065, 132615314, 132621603.
* D-Ribose 5-phosphate <=> 5-Phospho-alpha-D-ribose 1-diphosphate. ATP + D-Ribose 5-phosphate <=> AMP + 5-Phospho-alpha-D-ribose 1-diphosphate (R01049, EC 2.7.6.1). Catalysed by ribose-phosphate pyrophosphokinase: 132635159, 132635257, 132640687.
* (Glc)3 (GlcNAc)2 (Man)9 (PP-Dol)1 + Protein asparagine <=> Dolichyl diphosphate + (Glc)3 (GlcNAc)2 (Man)9 (Asn)1. Protein asparagine + G00008 <=> Dolichyl diphosphate + G00009 (R05976, EC 2.4.99.18). Catalysed by dolichyl-diphosphooligosaccharide---protein glycosyltransferase subunit 4: 132630296; dolichyl-diphosphooligosaccharide---protein glycosyltransferase: 132632401, 132636815, 132639219, 132639588; dolichyl-diphosphooligosaccharide---protein glycosyltransferase subunit 1 (ribophorin I): 132628241, 132640019; dolichyl-diphosphooligosaccharide---protein glycosyltransferase subunit 2 (ribophorin II): 132603314, 132640598; dolichyl-diphosphooligosaccharide---protein glycosyltransferase subunit DAD1/OST2: 132609682, 132635339; dolichyl-diphosphooligosaccharide---protein glycosyltransferase subunit DDOST/WBP1: 132599150.
* ADP + Orthophosphate <=> ATP + H2O. ATP + H2O <=> ADP + Orthophosphate (R00086, EC 3.6.1.15, 3.6.1.5). Catalysed by apyrase: 132642079; nucleoside-triphosphatase: 132618415; apyrase: 132604294, 132604399, 132604400, 132606297, 132609243.
* Plastoquinol + Oxidized plastocyanin => Plastoquinone + Reduced plastocyanin. Plastoquinol + 2 Oxidized plastocyanin + 2 H+ <=> Plastoquinone + 2 Reduced plastocyanin + 4 H+ (R03817, EC 7.1.1.6). Catalysed by cytochrome b6-f complex iron-sulfur subunit: 132636616.
* Plastoquinone + H2O => Plastoquinol + Oxygen. 2 H2O + 2 Plastoquinone + 4 hn <=> Oxygen + 2 Plastoquinol (R09503, EC 1.10.3.9). Catalysed by photosystem II P680 reaction center D1 protein: 132601232, 132606026, 132626536, 132626538, 132626549, 132626551, 132636531, 132639393, 132640941, psbA (39333068); photosystem II P680 reaction center D2 protein: 132601449, psbD (39333093).
* Reduced plastocyanin + Oxidized ferredoxin => Oxidized plastocyanin + Reduced ferredoxin. Reduced plastocyanin + Oxidized ferredoxin + hn <=> Oxidized plastocyanin + Reduced ferredoxin (R09542, EC 1.97.1.12). Catalysed by photosystem I P700 chlorophyll a apoprotein A1: psaA (39333101); photosystem I P700 chlorophyll a apoprotein A2: psaB (39333100); photosystem I iron-sulfur center: psaC (39333174).
* D-Ribose 5-phosphate + D-Glyceraldehyde 3-phosphate + L-Glutamine <=> Pyridoxal phosphate. D-Ribose 5-phosphate + D-Glyceraldehyde 3-phosphate + L-Glutamine <=> Pyridoxal phosphate + L-Glutamate + 3 H2O + Orthophosphate (R10089, EC 4.3.3.6). Catalysed by pyridoxal 5'-phosphate synthase pdxS subunit: 132606230, 132633332; pyridoxal 5'-phosphate synthase pdxT subunit: 132600432.
* L-Lysine <=> N6-(L-1,3-Dicarboxypropyl)-L-lysine. N6-(L-1,3-Dicarboxypropyl)-L-lysine + NADP+ + H2O <=> L-Lysine + 2-Oxoglutarate + NADPH + H+ (R00716, EC 1.5.1.8). Catalysed by alpha-aminoadipic semialdehyde synthase: 132603356.
* N6-(L-1,3-Dicarboxypropyl)-L-lysine <=> L-2-Aminoadipate 6-semialdehyde. N6-(L-1,3-Dicarboxypropyl)-L-lysine + NAD+ + H2O <=> L-Glutamate + L-2-Aminoadipate 6-semialdehyde + NADH + H+ (R02313, EC 1.5.1.9). Catalysed by alpha-aminoadipic semialdehyde synthase: 132603356.
* L-2-Aminoadipate 6-semialdehyde <=> L-2-Aminoadipate. L-2-Aminoadipate 6-semialdehyde + NAD+ + H2O <=> L-2-Aminoadipate + NADH + H+ (R03102, EC 1.2.1.31). Catalysed by aldehyde dehydrogenase family 7 member A1: 132610006, 132633524.
* L-2-Aminoadipate 6-semialdehyde <=> L-2-Aminoadipate. L-2-Aminoadipate 6-semialdehyde + NADP+ + H2O <=> L-2-Aminoadipate + NADPH + H+ (R03103, EC 1.2.1.31). Catalysed by aldehyde dehydrogenase family 7 member A1: 132610006, 132633524.
* 2-Oxoadipate <=> Glutaryl-CoA. 2-Oxoadipate + CoA + NAD+ <=> Glutaryl-CoA + CO2 + NADH + H+ (R01933, EC 1.2.1.-). Catalysed by dihydrolipoyl dehydrogenase: 132598429, 132604479, 132640319, 132640331; 2-oxoglutarate dehydrogenase E2 component (dihydrolipoamide succinyltransferase): 132616629, 132636335.
* Malonyl-[acyl-carrier protein] + Hexadecanoyl-[acp] <=> 3-Oxostearoyl-[acp]. Hexadecanoyl-[acp] + Malonyl-[acyl-carrier protein] <=> 3-Oxostearoyl-[acp] + Acyl-carrier protein + CO2 (R07762, EC 2.3.1.179). Catalysed by 3-oxoacyl-[acyl-carrier-protein] synthase II: 132609237, 132617306, 132617550, 132621691, 132631541, 132633511, 132636939, 132638040, 132638042.
* 3-Oxostearoyl-[acp] <=> (3R)-3-Hydroxyoctadecanoyl-[acyl-carrier protein]. 3-Oxostearoyl-[acp] + NADPH + H+ <=> (3R)-3-Hydroxyoctadecanoyl-[acyl-carrier protein] + NADP+ (R07763, EC 1.1.1.100). Catalysed by 3-oxoacyl-[acyl-carrier protein] reductase: 132600892, 132601825, 132625652, 132641240.
* (3R)-3-Hydroxyoctadecanoyl-[acyl-carrier protein] <=> (2E)-Octadecenoyl-[acp]. (3R)-3-Hydroxyoctadecanoyl-[acyl-carrier protein] <=> (2E)-Octadecenoyl-[acp] + H2O (R07764, EC 2.3.1.-, 4.2.1.-). Catalysed by 3-hydroxyacyl-[acyl-carrier-protein] dehydratase: 132598774, 132606412.
* (2E)-Octadecenoyl-[acp] <=> Octadecanoyl-[acyl-carrier protein]. (2E)-Octadecenoyl-[acp] + NADH + H+ <=> Octadecanoyl-[acyl-carrier protein] + NAD+ (R07765, EC 1.3.1.9). Catalysed by enoyl-[acyl-carrier protein] reductase I: 132607511, 132626001, 132637080.
* Octadecanoyl-[acyl-carrier protein] <=> Octadecanoic acid. Octadecanoyl-[acyl-carrier protein] + H2O <=> Acyl-carrier protein + Octadecanoic acid (R08163, EC 3.1.2.14). Catalysed by fatty acyl-ACP thioesterase A: 132607156.
* Octanoyl-[acp] <=> Octanoic acid. Octanoyl-[acp] + H2O <=> Acyl-carrier protein + Octanoic acid (R08157, EC 3.1.2.21). Catalysed by fatty acyl-ACP thioesterase B: 132634111, 132636768, 132640966.
* Decanoyl-[acp] <=> Decanoic acid. Decanoyl-[acp] + H2O <=> Acyl-carrier protein + Decanoic acid (R08158, EC 3.1.2.21). Catalysed by fatty acyl-ACP thioesterase B: 132634111, 132636768, 132640966.
* Tetradecanoyl-[acp] <=> Tetradecanoic acid. Tetradecanoyl-[acp] + H2O <=> Acyl-carrier protein + Tetradecanoic acid (R08159, EC 3.1.2.14). Catalysed by fatty acyl-ACP thioesterase B: 132634111, 132636768, 132640966.
* Hexadecanoyl-[acp] <=> Hexadecanoic acid. Hexadecanoyl-[acp] + H2O <=> Acyl-carrier protein + Hexadecanoic acid (R01706, EC 3.1.2.14). Catalysed by fatty acyl-ACP thioesterase B: 132634111, 132636768, 132640966.
* Hexadecanoic acid <=> Palmitoyl-CoA. Palmitoyl-CoA + H2O <=> CoA + Hexadecanoic acid (R01274, EC 3.1.2.2, 3.1.2.22). Catalysed by acyl-coenzyme A thioesterase 1/2/4: 132645586; palmitoyl-protein thioesterase: 132635149, 132638171, 132645783.
* Palmitoyl-CoA + Retinol <=> CoA + Retinyl palmitate (R02367, EC 2.3.1.76). Catalysed by diacylglycerol O-acyltransferase 1: 132617055, 132636891.
* Retinol <=> Retinal. Retinol + NAD+ <=> Retinal + NADH + H+ (R02124, EC 1.1.1.1). Catalysed by alcohol dehydrogenase: 132602076, 132634698; S-(hydroxymethyl)glutathione dehydrogenase / alcohol dehydrogenase: 132600332, 132604175, 132610358, 132615100, 132615681, 132627557, 132628177, 132628179.
* Links beta-Carotene and Zeaxanthin. beta-Carotene + 4 Reduced ferredoxin + 2 H+ + 2 Oxygen <=> Zeaxanthin + 4 Oxidized ferredoxin + 2 H2O (R09747, EC 1.14.15.24). Catalysed by beta-carotene 3-hydroxylase: 132631965, 132639408.
* Links Retinol and Retinyl ester. Acyl-CoA + Retinol <=> CoA + Retinyl ester (R02366, EC 2.3.1.76). Catalysed by diacylglycerol O-acyltransferase 1: 132617055, 132636891.
* 11-cis-Retinol <=> 11-cis-Retinyl palmitate. Palmitoyl-CoA + 11-cis-Retinol <=> CoA + 11-cis-Retinyl palmitate (R08381, EC 2.3.1.76). Catalysed by diacylglycerol O-acyltransferase 1: 132617055, 132636891.
* Retinol <=> Retinal. Retinol + NADP+ <=> Retinal + NADPH + H+ (R08379, EC 1.1.1.300, 1.1.1.-). Catalysed by dehydrogenase/reductase SDR family member 4: 132614659, 132615572, 132615723.
* Hexadecanoic acid <=> 16-Hydroxypalmitate. Hexadecanoic acid + [Reduced NADPH---hemoprotein reductase] + Oxygen <=> 16-Hydroxypalmitate + [Oxidized NADPH---hemoprotein reductase] + H2O (R09451, EC 1.14.14.80, 1.14.-.-). Catalysed by fatty acid omega-hydroxylase: 132645567; long-chain fatty acid omega-monooxygenase: 132626085.
* CoA <=> Acyl-carrier protein. CoA + Apo-[acyl-carrier protein] <=> Adenosine 3',5'-bisphosphate + Acyl-carrier protein (R01625, EC 2.7.8.-). Catalysed by 4'-phosphopantetheinyl transferase: 132607190, 132615126, 132629816.
* Pantetheine 4'-phosphate <=> Dephospho-CoA. Dephospho-CoA + H2O <=> Pantetheine 4'-phosphate + AMP (R03036, EC 3.6.1.9). Catalysed by ectonucleotide pyrophosphatase/phosphodiesterase family member 1/3: 132616833.
* Hexadecanoyl-[acp] <=> Hexadecenoyl-[acyl-carrier protein]. Hexadecanoyl-[acp] + 2 Reduced ferredoxin + Oxygen + 2 H+ <=> Hexadecenoyl-[acyl-carrier protein] + 2 Oxidized ferredoxin + 2 H2O (R08161, EC 1.14.19.2). Catalysed by acyl-[acyl-carrier protein] desaturase: 132614118, 132626210, 132637208, 132641818, 132643263.
* Hexadecenoyl-[acyl-carrier protein] <=> (9Z)-Hexadecenoic acid. Hexadecenoyl-[acyl-carrier protein] + H2O <=> Acyl-carrier protein + (9Z)-Hexadecenoic acid (R08162, EC 3.1.2.14). Catalysed by fatty acyl-ACP thioesterase A: 132607156.
* Acetyl-CoA <=> Malonyl-CoA. Malonyl-CoA <=> Acetyl-CoA + CO2 (R00233, EC 4.1.1.9). Catalysed by malonyl-CoA decarboxylase: 132606323.
* Malonyl-CoA <=> Very-long-chain 3-oxoacyl-CoA. Very-long-chain acyl-CoA + Malonyl-CoA <=> Very-long-chain 3-oxoacyl-CoA + CO2 + CoA (R10825, EC 2.3.1.199). Catalysed by 3-ketoacyl-CoA synthase: 132600857, 132603903, 132605913, 132609554, 132611431, 132611797, 132617129, 132621776, 132621780, 132628027, 132632089, 132635741, 132635753, 132636757, 132637501, 132641782, 132641784, 132643891.
* Acetoacetyl-CoA <=> (S)-3-Hydroxybutanoyl-CoA. (S)-3-Hydroxybutanoyl-CoA + NADP+ <=> Acetoacetyl-CoA + NADPH + H+ (R01976, EC 1.1.1.157). Catalysed by 3-hydroxybutyryl-CoA dehydrogenase: 132617163.
* beta-Sitosterol <=> Stigmasterol. beta-Sitosterol + NADPH + H+ + Oxygen <=> Stigmasterol + NADP+ + 2 H2O (R07489, EC 1.14.19.41). Catalysed by sterol 22-desaturase: 132623336.
* Episterol <=> 5,7,24(28)-Ergostatrienol. Episterol + 2 Ferrocytochrome b5 + Oxygen + 2 H+ <=> 5,7,24(28)-Ergostatrienol + 2 Ferricytochrome b5 + 2 H2O (R07505). Catalysed by Delta7-sterol 5-desaturase: 132622887, 132623652.
* 24-Methylenecholesterol <=> 24-epi-Campesterol. 24-Methylenecholesterol + NADPH + H+ <=> 24-epi-Campesterol + NADP+ (R11096, EC 1.3.1.-). Catalysed by Delta24-sterol reductase: 132622879, 132626879, 132635264.
* 24-epi-Campesterol <=> Brassicasterol. 24-epi-Campesterol + NADPH + H+ + Oxygen <=> Brassicasterol + NADP+ + 2 H2O (R11097, EC 1.14.19.41). Catalysed by sterol 22-desaturase: 132623336.
* Carnosine <=> beta-Alanyl-N(pi)-methyl-L-histidine. S-Adenosyl-L-methionine + Carnosine <=> S-Adenosyl-L-homocysteine + beta-Alanyl-N(pi)-methyl-L-histidine (R02144, EC 2.1.1.22). Catalysed by carnosine N-methyltransferase: 132639971.
* Methylmalonate <=> (R)-Methylmalonyl-CoA. Methylmalonate + CoA + ATP <=> (R)-Methylmalonyl-CoA + AMP + Diphosphate (R03383, EC 6.2.1.-). Catalysed by malonyl-CoA/methylmalonyl-CoA synthetase: 132603690, 132633380.
* Propanoyl-CoA <=> 2-Methylacetoacetyl-CoA. Propanoyl-CoA + Acetyl-CoA <=> CoA + 2-Methylacetoacetyl-CoA (R00927, EC 2.3.1.16). Catalysed by acetyl-CoA acyltransferase 1: 132609240, 132610155.
* Propanoyl-CoA <=> Enzyme N6-(S-propyldihydrolipoyl)lysine. Propanoyl-CoA + Enzyme N6-(dihydrolipoyl)lysine <=> CoA + Enzyme N6-(S-propyldihydrolipoyl)lysine (R10998, EC 2.3.1.168). Catalysed by 2-oxoisovalerate dehydrogenase E2 component (dihydrolipoyl transacylase): 132626774.
* L-Glutamate <=> L-Glutamine. L-Glutamine + H2O <=> L-Glutamate + Ammonia (R00256, EC 6.3.5.5). Catalysed by carbamoyl-phosphate synthase large subunit: 132605173; carbamoyl-phosphate synthase small subunit: 132636878, 132636879.

Name of this pathway: Metabolic pathways - Lycium barbarum (goji berry)
KEGG pathway lbb01100
